A KEGG organism pathway
Organism: Chitinophaga pollutisoli (Prokaryotes > Bacteria > Bacteroidota > Chitinophaga)
Derived from the reference map by orthology, which does not show that the pathway is active here.
Only part of this genome's gene assignments is listed here.

## Reaction sequence 1
1. beta-D-Glucose 6-phosphate <=> D-Glucono-1,5-lactone 6-phosphate. beta-D-Glucose 6-phosphate + NADP+ <=> D-Glucono-1,5-lactone 6-phosphate + NADPH + H+ (R02736, EC 1.1.1.363, 1.1.1.49). Catalysed by glucose-6-phosphate 1-dehydrogenase: zwf (WJU16_09340). Alternatively: beta-D-Glucose 6-phosphate + NAD+ <=> D-Glucono-1,5-lactone 6-phosphate + NADH + H+ (R10907, EC 1.1.1.363). Catalysed by glucose-6-phosphate 1-dehydrogenase: zwf.
2. D-Glucono-1,5-lactone 6-phosphate <=> 6-Phospho-D-gluconate. D-Glucono-1,5-lactone 6-phosphate + H2O <=> 6-Phospho-D-gluconate (R02035, EC 3.1.1.31). Catalysed by 6-phosphogluconolactonase: pgl (WJU16_09335).
3. 6-Phospho-D-gluconate <=> D-Ribulose 5-phosphate. 6-Phospho-D-gluconate + NADP+ <=> D-Ribulose 5-phosphate + CO2 + NADPH + H+ (R01528, EC 1.1.1.44). Catalysed by 6-phosphogluconate dehydrogenase: gndA (WJU16_09345). Alternatively: 6-Phospho-D-gluconate + NAD+ <=> D-Ribulose 5-phosphate + CO2 + NADH + H+ (R10221, EC 1.1.1.343). Catalysed by 6-phosphogluconate dehydrogenase: gndA.

## Reaction sequence 2 (genes listed for only part of it)
1. D-Fructose 6-phosphate + D-Glyceraldehyde 3-phosphate <=> D-Erythrose 4-phosphate + D-Xylulose 5-phosphate. Reaction R01067.
2. D-Erythrose 4-phosphate + D-Fructose 6-phosphate <=> Sedoheptulose 7-phosphate + D-Glyceraldehyde 3-phosphate. Sedoheptulose 7-phosphate + D-Glyceraldehyde 3-phosphate <=> D-Erythrose 4-phosphate + D-Fructose 6-phosphate (R08575, EC 2.2.1.2). Catalysed by transaldolase: fsa (WJU16_18775).
3. Sedoheptulose 7-phosphate + D-Glyceraldehyde 3-phosphate <=> D-Ribose 5-phosphate + D-Xylulose 5-phosphate. Reaction R01641.
4. D-Xylulose 5-phosphate <=> D-Ribulose 5-phosphate. D-Ribulose 5-phosphate <=> D-Xylulose 5-phosphate (R01529, EC 5.1.3.1). Catalysed by ribulose-phosphate 3-epimerase: rpe (WJU16_02520).
5. D-Ribulose 5-phosphate <=> D-Ribose 5-phosphate. D-Ribose 5-phosphate <=> D-Ribulose 5-phosphate (R01056, EC 5.3.1.6). Catalysed by ribose 5-phosphate isomerase A: rpiA (WJU16_05235); ribose 5-phosphate isomerase B: rpiB (WJU16_11655).

## Reaction sequence 3 (genes listed for only part of it)
1. Sulfate <=> Adenylyl sulfate. ATP + Sulfate <=> Diphosphate + Adenylyl sulfate (R00529, EC 2.7.7.4). Catalysed by sulfate adenylyltransferase subunit 1: WJU16_06815; sulfate adenylyltransferase subunit 2: cysD (WJU16_06810).
2. Adenylyl sulfate <=> 3'-Phosphoadenylyl sulfate. Reaction R00509.
3. 3'-Phosphoadenylyl sulfate <=> Sulfite. Thioredoxin + 3'-Phosphoadenylyl sulfate <=> Thioredoxin disulfide + Sulfite + Adenosine 3',5'-bisphosphate (R02021, EC 1.8.4.8). Catalysed by phosphoadenosine phosphosulfate reductase: WJU16_06805.
4. Sulfite <=> Hydrogen sulfide. Reaction R00858 or R00859.

## Reaction sequence 4 (genes listed for only part of it)
1. beta-D-Glucose 6-phosphate <=> D-Glucono-1,5-lactone 6-phosphate. Reaction R02736 (zwf), as in step 1 of reaction sequence 1. Alternatively: Reaction R10907 (zwf), as in step 1 of reaction sequence 1.
2. D-Glucono-1,5-lactone 6-phosphate <=> 6-Phospho-D-gluconate. Reaction R02035 (pgl), as in step 2 of reaction sequence 1.
3. 6-Phospho-D-gluconate <=> D-Ribulose 5-phosphate. Reaction R01528 (gndA), as in step 3 of reaction sequence 1. Alternatively: Reaction R10221 (gndA), as in step 3 of reaction sequence 1.
4. D-Ribulose 5-phosphate <=> D-Xylulose 5-phosphate. Reaction R01529 (rpe), as in step 4 of reaction sequence 2.
5. From the product of step 3: D-Ribulose 5-phosphate <=> D-Ribose 5-phosphate. Reaction R01056 (rpiA, rpiB), as in step 5 of reaction sequence 2.
6. D-Ribose 5-phosphate + D-Xylulose 5-phosphate <=> Sedoheptulose 7-phosphate + D-Glyceraldehyde 3-phosphate. Reaction R01641.
7. Sedoheptulose 7-phosphate + D-Glyceraldehyde 3-phosphate <=> D-Erythrose 4-phosphate + D-Fructose 6-phosphate. Reaction R08575 (fsa), as in step 2 of reaction sequence 2.
8. D-Erythrose 4-phosphate + D-Xylulose 5-phosphate <=> D-Fructose 6-phosphate + D-Glyceraldehyde 3-phosphate. Reaction R01067.
9. D-Fructose 6-phosphate <=> alpha-D-Glucose 6-phosphate. alpha-D-Glucose 6-phosphate <=> D-Fructose 6-phosphate (R13199, EC 5.3.1.9). Catalysed by glucose-6-phosphate isomerase: pgi (WJU16_24970).
10. alpha-D-Glucose 6-phosphate <=> beta-D-Glucose 6-phosphate (R02739, EC 5.3.1.9). Catalysed by glucose-6-phosphate isomerase: pgi.

## Reaction sequence 5 (genes listed for only part of it)
1. CO2 + D-Ribulose 1,5-bisphosphate <=> 3-Phospho-D-glycerate. Reaction R00024.
2. 3-Phospho-D-glycerate <=> 3-Phospho-D-glyceroyl phosphate. Reaction R01512.
3. 3-Phospho-D-glyceroyl phosphate <=> D-Glyceraldehyde 3-phosphate. D-Glyceraldehyde 3-phosphate + Orthophosphate + NAD+ <=> 3-Phospho-D-glyceroyl phosphate + NADH + H+ (R01061, EC 1.2.1.12). Catalysed by glyceraldehyde 3-phosphate dehydrogenase (phosphorylating): gap (WJU16_16830).
4. D-Glyceraldehyde 3-phosphate <=> Glycerone phosphate (R01015, EC 5.3.1.1). Catalysed by triosephosphate isomerase (TIM): tpiA (WJU16_21555).
5. D-Glyceraldehyde 3-phosphate + Glycerone phosphate <=> D-Fructose 1,6-bisphosphate. D-Fructose 1,6-bisphosphate <=> Glycerone phosphate + D-Glyceraldehyde 3-phosphate (R01068, EC 4.1.2.13). Catalysed by fructose-bisphosphate aldolase, class II: fbaA (WJU16_00430).
6. D-Fructose 1,6-bisphosphate <=> D-Fructose 6-phosphate. D-Fructose 1,6-bisphosphate + H2O <=> D-Fructose 6-phosphate + Orthophosphate (R00762, EC 3.1.3.11). Catalysed by fructose-1,6-bisphosphatase I: fbp (WJU16_02245), fbp (WJU16_05480).
7. D-Fructose 6-phosphate + D-Glyceraldehyde 3-phosphate <=> D-Erythrose 4-phosphate + D-Xylulose 5-phosphate. Reaction R01067.
8. D-Erythrose 4-phosphate + Glycerone phosphate <=> Sedoheptulose 1,7-bisphosphate. Sedoheptulose 1,7-bisphosphate <=> Glycerone phosphate + D-Erythrose 4-phosphate (R01829, EC 4.1.2.13). Catalysed by fructose-bisphosphate aldolase, class II: fbaA.
9. From the product of step 7: D-Erythrose 4-phosphate + D-Fructose 6-phosphate <=> Sedoheptulose 7-phosphate + D-Glyceraldehyde 3-phosphate. Reaction R08575 (fsa), as in step 2 of reaction sequence 2.
10. From the product of step 8: Sedoheptulose 1,7-bisphosphate <=> Sedoheptulose 7-phosphate. Reaction R01845.
11. Sedoheptulose 7-phosphate + D-Glyceraldehyde 3-phosphate <=> D-Ribose 5-phosphate + D-Xylulose 5-phosphate. Reaction R01641.
12. D-Ribose 5-phosphate <=> D-Ribulose 5-phosphate. Reaction R01056 (rpiA, rpiB), as in step 5 of reaction sequence 2.
13. From the product of step 11: D-Xylulose 5-phosphate <=> D-Ribulose 5-phosphate. Reaction R01529 (rpe), as in step 4 of reaction sequence 2.
14. D-Ribulose 5-phosphate <=> D-Ribulose 1,5-bisphosphate. Reaction R01523.

## Reaction sequence 6 (genes listed for only part of it)
1. Nitrate <=> Nitrite. Reaction R00798.
2. Nitrite <=> Nitric oxide. Nitric oxide + H2O + Ferricytochrome c <=> Nitrite + Ferrocytochrome c + H+ (R00783, EC 1.7.2.1). Catalysed by nitrite reductase (NO-forming): nirK (WJU16_25535). Alternatively: Nitric oxide + H2O + Oxidized azurin <=> Nitrite + Reduced azurin + H+ (R00785, EC 1.7.2.1). Catalysed by nitrite reductase (NO-forming): nirK.
3. Nitric oxide <=> Nitrous oxide. Reaction R00294.
4. Nitrous oxide <=> Nitrogen. Nitrogen + 2 Ferricytochrome c + H2O <=> Nitrous oxide + 2 Ferrocytochrome c + 2 H+ (R02804, EC 1.7.2.4). Catalysed by nitrous-oxide reductase: nosZ (WJU16_08050).

## Further reactions
Acetyl-CoA <=> Malonyl-CoA. ATP + Acetyl-CoA + HCO3- <=> ADP + Orthophosphate + Malonyl-CoA (R00742, EC 6.4.1.2). Catalysed by acetyl-CoA carboxylase, biotin carboxylase subunit: accC (WJU16_17875), accC (WJU16_18650); acetyl-CoA carboxylase carboxyl transferase subunit beta: accD (WJU16_00435); acetyl-CoA carboxylase biotin carboxyl carrier protein: accB (WJU16_18645).
Propanoyl-CoA <=> (S)-Methylmalonyl-CoA. ATP + Propanoyl-CoA + HCO3- <=> ADP + Orthophosphate + (S)-Methylmalonyl-CoA (R01859, EC 6.4.1.3). Catalysed by propionyl-CoA carboxylase beta subunit: WJU16_06030.
(S)-Methylmalonyl-CoA <=> (R)-Methylmalonyl-CoA. (R)-Methylmalonyl-CoA <=> (S)-Methylmalonyl-CoA (R02765, EC 5.1.99.1). Catalysed by methylmalonyl-CoA/ethylmalonyl-CoA epimerase: mce (WJU16_15515).
(R)-Methylmalonyl-CoA <=> Succinyl-CoA (R00833, EC 5.4.99.2). Catalysed by methylmalonyl-CoA mutase, C-terminal domain: WJU16_15445.
Succinate <=> Fumarate. Quinone + Succinate <=> Hydroquinone + Fumarate (R02164, EC 1.3.5.1). Catalysed by succinate dehydrogenase flavoprotein subunit: WJU16_07325.
Fumarate <=> (S)-Malate. (S)-Malate <=> Fumarate + H2O (R01082, EC 4.2.1.2). Catalysed by fumarate hydratase, class II: fumC (WJU16_15460).
Pyruvate <=> Phosphoenolpyruvate. ATP + Pyruvate + H2O <=> AMP + Phosphoenolpyruvate + Orthophosphate (R00199, EC 2.7.9.2). Catalysed by pyruvate, water dikinase: ppsA (WJU16_05360), ppsA (WJU16_05515), ppsA (WJU16_22845).
Pyruvate <=> Oxaloacetate. ATP + Pyruvate + HCO3- <=> ADP + Orthophosphate + Oxaloacetate (R00344, EC 6.4.1.1). Catalysed by pyruvate carboxylase: WJU16_24870.
Oxaloacetate <=> (S)-Malate. (S)-Malate + NAD+ <=> Oxaloacetate + NADH + H+ (R00342, EC 1.1.1.37). Catalysed by malate dehydrogenase: mdh (WJU16_18630).
Succinate <=> Succinyl-CoA. ATP + Succinate + CoA <=> ADP + Orthophosphate + Succinyl-CoA (R00405, EC 6.2.1.5). Catalysed by succinyl-CoA synthetase alpha subunit: sucD (WJU16_10560); succinyl-CoA synthetase beta subunit: sucC (WJU16_07805).
(2S)-Ethylmalonyl-CoA <=> (2R)-Ethylmalonyl-CoA (R09979, EC 5.1.99.1). Catalysed by methylmalonyl-CoA/ethylmalonyl-CoA epimerase: mce.
Oxaloacetate + Acetyl-CoA <=> Citrate. Citrate + CoA <=> Acetyl-CoA + H2O + Oxaloacetate (R00351, EC 2.3.3.1). Catalysed by citrate synthase: WJU16_17660.
2-Oxoglutarate <=> L-Glutamate. L-Glutamate + NADP+ + H2O <=> 2-Oxoglutarate + Ammonia + NADPH + H+ (R00248, EC 1.4.1.13). Catalysed by glutamate synthase (NADPH) large chain: gltB (WJU16_13735).
Glutaryl-CoA <=> Crotonoyl-CoA. Glutaryl-CoA + Electron-transferring flavoprotein <=> Crotonoyl-CoA + Reduced electron-transferring flavoprotein + CO2 (R02488, EC 1.3.8.6). Catalysed by glutaryl-CoA dehydrogenase: WJU16_20385.
Glycine <=> L-Serine. 5,10-Methylenetetrahydrofolate + Glycine + H2O <=> Tetrahydrofolate + L-Serine (R00945, EC 2.1.2.1). Catalysed by glycine hydroxymethyltransferase: glyA (WJU16_10235).
2-Phospho-D-glycerate <=> Phosphoenolpyruvate. 2-Phospho-D-glycerate <=> Phosphoenolpyruvate + H2O (R00658, EC 4.2.1.11). Catalysed by enolase 1/2/3: eno (WJU16_10795).
Phenylacetyl-CoA <=> 2-(1,2-Epoxy-1,2-dihydrophenyl)acetyl-CoA. Phenylacetyl-CoA + Oxygen + NADPH + H+ <=> 2-(1,2-Epoxy-1,2-dihydrophenyl)acetyl-CoA + H2O + NADP+ (R09838, EC 1.14.13.149). Catalysed by ring-1,2-phenylacetyl-CoA epoxidase subunit PaaA: paaA (WJU16_13510); ring-1,2-phenylacetyl-CoA epoxidase subunit PaaC: paaC (WJU16_13500); ring-1,2-phenylacetyl-CoA epoxidase subunit PaaD: paaD (WJU16_13495).
(3S)-3-Hydroxyadipyl-CoA <=> 3-Oxoadipyl-CoA. (3S)-3-Hydroxyadipyl-CoA + NAD+ <=> 3-Oxoadipyl-CoA + NADH + H+ (R06941, EC 1.1.1.157). Catalysed by 3-hydroxybutyryl-CoA dehydrogenase: WJU16_20175.
Coenzyme M 7-mercaptoheptanoylthreonine-phosphate heterodisulfide <=> Coenzyme B + Coenzyme M. Coenzyme M 7-mercaptoheptanoylthreonine-phosphate heterodisulfide + Dihydromethanophenazine <=> Coenzyme B + Coenzyme M + Methanophenazine (R04540, EC 1.8.98.1). Catalysed by heterodisulfide reductase subunit D: WJU16_04070.
Acetate <=> Acetyl-CoA. ATP + Acetate + CoA <=> AMP + Diphosphate + Acetyl-CoA (R00235, EC 6.2.1.1). Catalysed by acetyl-CoA synthetase: acs (WJU16_14370).
5,10-Methylenetetrahydrofolate <=> 5-Methyltetrahydrofolate. 5-Methyltetrahydrofolate + NAD+ <=> 5,10-Methylenetetrahydrofolate + NADH + H+ (R07168, EC 1.5.1.54). Catalysed by methylenetetrahydrofolate reductase (NADH): metF (WJU16_14120).
(2R)-3-Sulfolactate <=> 3-Sulfopyruvate. (2R)-3-Sulfolactate + NAD+ <=> 3-Sulfopyruvate + NADH + H+ (R07136, EC 1.1.1.37). Catalysed by malate dehydrogenase: mdh.
D-Galactonate <=> 2-Dehydro-3-deoxy-D-galactonate. D-Galactonate <=> 2-Dehydro-3-deoxy-D-galactonate + H2O (R03033, EC 4.2.1.6). Catalysed by galactonate dehydratase: dgoD (WJU16_20325), dgoD (WJU16_25470).
L-Aspartate <=> 4-Phospho-L-aspartate. ATP + L-Aspartate <=> ADP + 4-Phospho-L-aspartate (R00480, EC 2.7.2.4). Catalysed by bifunctional aspartokinase / homoserine dehydrogenase 1: thrA (WJU16_02500).
4-Phospho-L-aspartate <=> L-Aspartate 4-semialdehyde. L-Aspartate 4-semialdehyde + Orthophosphate + NADP+ <=> 4-Phospho-L-aspartate + NADPH + H+ (R02291, EC 1.2.1.11). Catalysed by aspartate-semialdehyde dehydrogenase: WJU16_12060.
D-Galacturonate <=> D-Tagaturonate (R01983, EC 5.3.1.12). Catalysed by glucuronate isomerase: uxaC (WJU16_08825).
D-Fructose 6-phosphate <=> D-Fructose 1,6-bisphosphate. ATP + D-Fructose 6-phosphate <=> ADP + D-Fructose 1,6-bisphosphate (R00756, EC 2.7.1.11). Catalysed by 6-phosphofructokinase 1: pfkA (WJU16_06225).
Oxaloacetate <=> Phosphoenolpyruvate. ATP + Oxaloacetate <=> ADP + Phosphoenolpyruvate + CO2 (R00341, EC 4.1.1.49). Catalysed by phosphoenolpyruvate carboxykinase (ATP): pckA (WJU16_17455).
(S)-Malate <=> Pyruvate + CO2. (S)-Malate + NADP+ <=> Pyruvate + CO2 + NADPH + H+ (R00216, EC 1.1.1.40). Catalysed by malate dehydrogenase (oxaloacetate-decarboxylating)(NADP+): WJU16_05355.
Nitrite <=> Ammonia. Ammonia + 3 NAD+ + 2 H2O <=> Nitrite + 3 NADH + 3 H+ (R00787, EC 1.7.1.15). Catalysed by nitrite reductase (NADH) small subunit: nirD (WJU16_12480).
Acetaldehyde <=> Acetate. Acetaldehyde + NAD+ + H2O <=> Acetate + NADH + H+ (R00710, EC 1.2.1.3). Catalysed by aldehyde dehydrogenase (NAD+): WJU16_14775.
Pyruvate <=> Phosphoenolpyruvate. ATP + Pyruvate <=> ADP + Phosphoenolpyruvate (R00200, EC 2.7.1.40). Catalysed by pyruvate kinase: pyk (WJU16_06230).
Phosphonoacetaldehyde <=> Phosphonoacetate. Phosphonoacetaldehyde + NAD+ + H2O <=> Phosphonoacetate + NADH + H+ (R04251, EC 1.2.1.-). Catalysed by phosphonoacetaldehyde dehydrogenase: phnY (WJU16_11180).
Phosphonoacetate <=> Acetate. Phosphonoacetate + H2O <=> Acetate + Orthophosphate (R00318, EC 3.11.1.2). Catalysed by phosphonoacetate hydrolase: phnA (WJU16_11185).
Pyruvate <=> Acetyl-CoA. Pyruvate + CoA + NAD+ <=> Acetyl-CoA + CO2 + NADH + H+ (R00209, EC 1.2.1.104). Catalysed by pyruvate dehydrogenase E1 component subunit alpha: pdhA (WJU16_24805); dihydrolipoyl dehydrogenase: lpdA (WJU16_12955), lpdA (WJU16_21165).
(S)-3-Hydroxybutanoyl-CoA <=> Acetoacetyl-CoA. (S)-3-Hydroxybutanoyl-CoA + NADP+ <=> Acetoacetyl-CoA + NADPH + H+ (R01976, EC 1.1.1.157). Catalysed by 3-hydroxybutyryl-CoA dehydrogenase: WJU16_20175.
L-Glutamate <=> L-Glutamine. 2 L-Glutamate + NADP+ <=> L-Glutamine + 2-Oxoglutarate + NADPH + H+ (R00114, EC 1.4.1.13). Catalysed by glutamate synthase (NADPH) large chain: gltB.
2-Oxoglutarate <=> Succinyl-CoA. 2-Oxoglutarate + CoA + NAD+ <=> Succinyl-CoA + CO2 + NADH + H+ (R08549, EC 1.2.1.105). Catalysed by dihydrolipoyl dehydrogenase: lpdA.
L-Glutamate <=> L-Glutamyl-tRNA(Glu). tRNA(Glu) + L-Glutamate + ATP <=> L-Glutamyl-tRNA(Glu) + Diphosphate + AMP (R05578, EC 6.1.1.17). Catalysed by glutamyl-tRNA synthetase: gltX (WJU16_15435).
L-Glutamyl-tRNA(Glu) <=> (S)-4-Amino-5-oxopentanoate. L-Glutamyl-tRNA(Glu) + NADPH + H+ <=> (S)-4-Amino-5-oxopentanoate + tRNA(Glu) + NADP+ (R04109, EC 1.2.1.70). Catalysed by glutamyl-tRNA reductase: hemA (WJU16_19985).
5-Aminolevulinate <=> Porphobilinogen. 2 5-Aminolevulinate <=> Porphobilinogen + 2 H2O (R00036, EC 4.2.1.24). Catalysed by porphobilinogen synthase: hemB (WJU16_19960).
Porphobilinogen <=> Hydroxymethylbilane. 4 Porphobilinogen + H2O <=> Hydroxymethylbilane + 4 Ammonia (R00084, EC 2.5.1.61). Catalysed by hydroxymethylbilane synthase: hemC (WJU16_19980).
Uroporphyrinogen III <=> Precorrin 2. 2 S-Adenosyl-L-methionine + Uroporphyrinogen III <=> 2 S-Adenosyl-L-homocysteine + Precorrin 2 (R03194, EC 2.1.1.107). Catalysed by uroporphyrin-III C-methyltransferase: cobA (WJU16_07895), cobA (WJU16_12495).
Glycerone phosphate <=> Methylglyoxal. Glycerone phosphate <=> Methylglyoxal + Orthophosphate (R01016, EC 4.2.3.3). Catalysed by methylglyoxal synthase: WJU16_13750.
L-Serine <=> 5,10-Methylenetetrahydromethanopterin. L-Serine + 5,6,7,8-Tetrahydromethanopterin <=> 5,10-Methylenetetrahydromethanopterin + Glycine + H2O (R09099, EC 2.1.2.1). Catalysed by glycine hydroxymethyltransferase: glyA.
2-Phospho-D-glycerate <=> 3-Phospho-D-glycerate (R01518, EC 5.4.2.12). Catalysed by 2,3-bisphosphoglycerate-independent phosphoglycerate mutase: gpmI (WJU16_14660).
alpha-D-Glucose 6-phosphate <=> beta-D-Fructose 6-phosphate (R02740, EC 5.3.1.9). Catalysed by glucose-6-phosphate isomerase: pgi.
Ethanol <=> Acetaldehyde. Ethanol + NADP+ <=> Acetaldehyde + NADPH + H+ (R00746, EC 1.1.1.2). Catalysed by alcohol dehydrogenase (NADP+): WJU16_25860.
D-Fructose 1-phosphate <=> Glycerone phosphate. D-Fructose 1-phosphate <=> Glycerone phosphate + D-Glyceraldehyde (R02568, EC 4.1.2.13). Catalysed by fructose-bisphosphate aldolase, class II: fbaA.
alpha-D-Glucose <=> beta-D-Glucose (R01602, EC 5.1.3.3). Catalysed by aldose 1-epimerase: WJU16_03860.
D-Glucono-1,5-lactone <=> D-Gluconic acid. D-Glucono-1,5-lactone + H2O <=> D-Gluconic acid (R01519, EC 3.1.1.17). Catalysed by gluconolactonase: WJU16_05595, WJU16_06555.
D-Glucuronate <=> D-Fructuronate (R01482, EC 5.3.1.12). Catalysed by glucuronate isomerase: uxaC.
Pyridoxamine <=> Pyridoxal. Pyridoxamine + H2O + Oxygen <=> Pyridoxal + Ammonia + Hydrogen peroxide (R01710, EC 1.4.3.5). Catalysed by pyridoxamine 5'-phosphate oxidase: pdxH (WJU16_14200).
Pyridoxine <=> Pyridoxal. Pyridoxine + Oxygen <=> Pyridoxal + Hydrogen peroxide (R01711, EC 1.4.3.5). Catalysed by pyridoxamine 5'-phosphate oxidase: pdxH.
L-Homoserine <=> O-Phospho-L-homoserine. ATP + L-Homoserine <=> ADP + O-Phospho-L-homoserine (R01771, EC 2.7.1.39). Catalysed by homoserine kinase: WJU16_02505.
O-Phospho-L-homoserine <=> L-Threonine. O-Phospho-L-homoserine + H2O <=> L-Threonine + Orthophosphate (R01466, EC 4.2.3.1). Catalysed by threonine synthase: thrC (WJU16_02510).
L-Homoserine <=> L-Aspartate 4-semialdehyde. L-Homoserine + NAD+ <=> L-Aspartate 4-semialdehyde + NADH + H+ (R01773, EC 1.1.1.3). Catalysed by homoserine dehydrogenase: WJU16_07170; bifunctional aspartokinase / homoserine dehydrogenase 1: thrA.
L-Homoserine <=> L-Aspartate 4-semialdehyde. L-Homoserine + NADP+ <=> L-Aspartate 4-semialdehyde + NADPH + H+ (R01775, EC 1.1.1.3). Catalysed by homoserine dehydrogenase: WJU16_07170; bifunctional aspartokinase / homoserine dehydrogenase 1: thrA.
L-Homoserine <=> O-Succinyl-L-homoserine. Succinyl-CoA + L-Homoserine <=> CoA + O-Succinyl-L-homoserine (R01777, EC 2.3.1.46). Catalysed by homoserine O-acetyltransferase/O-succinyltransferase: metX (WJU16_00125).
epsilon-Caprolactone <=> 6-Hydroxyhexanoic acid. epsilon-Caprolactone + H2O <=> 6-Hydroxyhexanoic acid (R03751, EC 3.1.1.17). Catalysed by gluconolactonase: WJU16_05595, WJU16_06555.
LL-2,6-Diaminoheptanedioate <=> meso-2,6-Diaminoheptanedioate (R02735, EC 5.1.1.7). Catalysed by diaminopimelate epimerase: dapF (WJU16_23865).
meso-2,6-Diaminoheptanedioate <=> L-Lysine. meso-2,6-Diaminoheptanedioate <=> L-Lysine + CO2 (R00451, EC 4.1.1.20). Catalysed by diaminopimelate decarboxylase: lysA (WJU16_16415).
D-Allose 6-phosphate <=> D-Allulose 6-phosphate (R09030, EC 5.3.1.6). Catalysed by ribose 5-phosphate isomerase B: rpiB.
O-Phospho-L-serine <=> 3-Phosphonooxypyruvate. O-Phospho-L-serine + 2-Oxoglutarate <=> 3-Phosphonooxypyruvate + L-Glutamate (R04173, EC 2.6.1.52). Catalysed by phosphoserine aminotransferase: serC (WJU16_10905).
2,3,4,5-Tetrahydrodipicolinate <=> (2S,4S)-4-Hydroxy-2,3,4,5-tetrahydrodipicolinate. 2,3,4,5-Tetrahydrodipicolinate + NAD+ + H2O <=> (2S,4S)-4-Hydroxy-2,3,4,5-tetrahydrodipicolinate + NADH + H+ (R04198, EC 1.17.1.8). Catalysed by 4-hydroxy-tetrahydrodipicolinate reductase: dapB (WJU16_06795).
2,3,4,5-Tetrahydrodipicolinate <=> (2S,4S)-4-Hydroxy-2,3,4,5-tetrahydrodipicolinate. 2,3,4,5-Tetrahydrodipicolinate + NADP+ + H2O <=> (2S,4S)-4-Hydroxy-2,3,4,5-tetrahydrodipicolinate + NADPH + H+ (R04199, EC 1.17.1.8). Catalysed by 4-hydroxy-tetrahydrodipicolinate reductase: dapB.
Protoanemonin <=> cis-Acetylacrylate. Protoanemonin + H2O <=> cis-Acetylacrylate (R05510, EC 3.1.1.45). Catalysed by carboxymethylenebutenolidase: WJU16_10315.
cis-4-Carboxymethylenebut-2-en-4-olide <=> 2-Maleylacetate. cis-4-Carboxymethylenebut-2-en-4-olide + H2O <=> 2-Maleylacetate (R03893, EC 3.1.1.45). Catalysed by carboxymethylenebutenolidase: WJU16_10315.
Chloroacetaldehyde <=> Chloroacetic acid. Chloroacetaldehyde + NAD+ + H2O <=> Chloroacetic acid + NADH + H+ (R05286, EC 1.2.1.3). Catalysed by aldehyde dehydrogenase (NAD+): WJU16_14775.
trans-3-Chloroallyl aldehyde <=> trans-3-Chloroacrylic acid. trans-3-Chloroallyl aldehyde + H2O <=> trans-3-Chloroacrylic acid + 2 H+ (R05237, EC 1.2.1.3). Catalysed by aldehyde dehydrogenase (NAD+): WJU16_14775.
cis-3-Chloroallyl aldehyde <=> cis-3-Chloroacrylic acid. cis-3-Chloroallyl aldehyde + H2O <=> cis-3-Chloroacrylic acid + 2 H+ (R05238, EC 1.2.1.3). Catalysed by aldehyde dehydrogenase (NAD+): WJU16_14775.
cis-2-Chloro-4-carboxymethylenebut-2-en-1,4-olide <=> 2-Chloromaleylacetate. cis-2-Chloro-4-carboxymethylenebut-2-en-1,4-olide + H2O <=> 2-Chloromaleylacetate (R05511, EC 3.1.1.45). Catalysed by carboxymethylenebutenolidase: WJU16_10315.
trans-4-Carboxymethylenebut-2-en-4-olide <=> 2-Maleylacetate. trans-4-Carboxymethylenebut-2-en-4-olide + H2O <=> 2-Maleylacetate (R06838, EC 3.1.1.45). Catalysed by carboxymethylenebutenolidase: WJU16_10315.
2,5-Dichloro-carboxymethylenebut-2-en-4-olide <=> 2,5-Dichloro-4-oxohex-2-enedioate. 2,5-Dichloro-carboxymethylenebut-2-en-4-olide + H2O <=> 2,5-Dichloro-4-oxohex-2-enedioate (R06835, EC 3.1.1.45). Catalysed by carboxymethylenebutenolidase: WJU16_10315.
5-Fluoromuconolactone <=> 2-Maleylacetate. 5-Fluoromuconolactone + H2O <=> 2-Maleylacetate + Hydrofluoric acid (R08120, EC 3.1.1.45). Catalysed by carboxymethylenebutenolidase: WJU16_10315.
4-Fluoromuconolactone <=> 2-Maleylacetate. 4-Fluoromuconolactone + H2O <=> 2-Maleylacetate + Hydrofluoric acid (R08121, EC 3.1.1.45). Catalysed by carboxymethylenebutenolidase: WJU16_10315.
2,3,5-Trichlorodienelactone <=> 2,3,5-Trichloromaleylacetate. 2,3,5-Trichlorodienelactone + H2O <=> 2,3,5-Trichloromaleylacetate (R09136, EC 3.1.1.45). Catalysed by carboxymethylenebutenolidase: WJU16_10315.
3-Chloro-2-methyldienelactone <=> 3-Chloro-2-methylmaleylacetate. 3-Chloro-2-methyldienelactone + H2O <=> 3-Chloro-2-methylmaleylacetate (R09220, EC 3.1.1.45). Catalysed by carboxymethylenebutenolidase: WJU16_10315.
2-Chloro-5-methyl-cis-dienelactone <=> 2-Chloro-5-methylmaleylacetate. 2-Chloro-5-methyl-cis-dienelactone + H2O <=> 2-Chloro-5-methylmaleylacetate (R09222, EC 3.1.1.45). Catalysed by carboxymethylenebutenolidase: WJU16_10315.

This pathway is Microbial metabolism in diverse environments - Chitinophaga pollutisoli.
KEGG pathway cpol01120
Class: Pathway map

## Modules complete in this genome
Pentose phosphate pathway, oxidative phase, glucose-6P => ribulose-5P (M00006)
Pentose phosphate pathway, non-oxidative phase, fructose-6P => ribose-5P (M00007)
Assimilatory sulfate reduction, sulfate => H2S (M00176)
